Starch and sucrose metabolism in Escherichia coli ETEC H10407
Subsystem of AGORA2 Escherichia coli ETEC H10407, a genome-scale metabolic model of Escherichia coli ETEC H10407, version 2.01. It holds 27 reactions and 34 genes.

1. 1,4-beta-D-Glucan glucohydrolase (BGLA), EC 3.2.1.21
   cellobiose + H2O -> 2 D-glucose  (cytosol)
   Genes: WP_000871502.1
   MetaNetX MNXR6106

2. beta-glucosidase (methyl-alpha-D-glucoside) (MADGBG), EC 3.2.1.21
   H2O + alpha-Methyl-D-glucoside <-> D-glucose + methanol  (cytosol)
   Genes: WP_000871502.1
   MetaNetX MNXR94312

3. beta-glucosidase (MBDGBG), EC 3.2.1.21
   H2O + beta-Methylglucoside <-> D-glucose + methanol  (cytosol)
   Genes: WP_000871502.1
   MetaNetX MNXR94313

4. Maltose phosphorylase (MLTP4), EC 2.4.1.8
   Maltose + phosphate <-> beta D-Glucose 1-phosphate + D-glucose  (cytosol)
   Genes: ETEC_RS07775 and ETEC_RS07775
   MetaNetX MNXR93724

5. alpha,alpha-Trehalose:orthophosphate beta-D-glucosyltransferase (TREGLUDR2), EC 2.4.1.64
   phosphate + Trehalose <-> beta D-Glucose 1-phosphate + D-glucose  (cytosol)
   Genes: ETEC_RS07775 and ETEC_RS07775
   MetaNetX MNXR93767

6. Sucrose:sucrose 1F-beta-D-fructosyltransferase (S1FBFRCTSLT)
   2 Sucrose <-> 1F-beta-D-Fructosylsucrose + D-glucose  (cytosol)
   Genes: ETEC_RS05445 or WP_001307697.1

7. beta-glucoside kinase, cellobiose kinase (CELLBK)
   ATP + cellobiose -> 6-Phospho-beta-D-glucosyl-(1,4)-D-glucose + ADP + H+  (cytosol)
   Genes: ETEC_RS06395 or WP_001116592.1
   MetaNetX MNXR26477

8. glycogen synthase (ADPGlc) (GLCS1), EC 2.4.1.21
   ADP alpha-D-glucoside(2-) -> ADP + Glycogen + H+  (cytosol)
   Genes: ETEC_RS19970
   MetaNetX MNXR80378

9. glycogen phosphorylase (GLCP)
   Glycogen + phosphate -> D-Glucose 1-phosphate  (cytosol)
   Genes: (ETEC_RS19915 or WP_000081877.1) or (ETEC_RS19965 or WP_000993449.1)
   MetaNetX MNXR93939

10. 3 phospho D glyceroyl phosphate alpha D glucose 1 phosphate 6 phosphotransferase (G16BPSi)
   3-Phospho-D-glyceroyl phosphate + D-Glucose 1-phosphate -> 3-Phospho-D-glycerate + Alpha-D-Glucose 1,6-bisphosphate  (cytosol)
   Genes: ETEC_RS22745

11. D Glucose 1 phosphate D glucose 1 phosphate 6 phosphotransferase irreversible (G1PPTi)
   2 D-Glucose 1-phosphate + H+ -> Alpha-D-Glucose 1,6-bisphosphate + D-glucose  (cytosol)
   Genes: WP_000037562.1

12. Maltodextrin phosphorylase (maltopentaose) (MLTP1), EC 2.4.1.1
   maltopentaose + phosphate <-> D-Glucose 1-phosphate + Maltotetraose  (cytosol)
   Genes: ETEC_RS19915 or WP_000081877.1
   MetaNetX MNXR83380

13. Maltodextrin phosphorylase (maltohexaose) (MLTP2), EC 2.4.1.1
   Maltohexaose + phosphate <-> D-Glucose 1-phosphate + maltopentaose  (cytosol)
   Genes: ETEC_RS19915 or WP_000081877.1
   MetaNetX MNXR39735

14. Maltodextrin phosphorylase (maltoheptaose) (MLTP3), EC 2.4.1.1
   maltoheptaose + phosphate <-> D-Glucose 1-phosphate + Maltohexaose  (cytosol)
   Genes: ETEC_RS19915 or WP_000081877.1
   MetaNetX MNXR39736

15. Amylomaltase (maltohexaose) (AMALT4), EC 2.4.1.25
   Maltose + Maltohexaose -> D-glucose + maltoheptaose  (cytosol)
   Genes: ETEC_RS19910
   MetaNetX MNXR94166

16. Amylomaltase (maltopentaose) (AMALT3), EC 2.4.1.25
   Maltose + maltopentaose -> D-glucose + Maltohexaose  (cytosol)
   Genes: ETEC_RS19910
   MetaNetX MNXR94165

17. Amylomaltase (maltotetraose) (AMALT2), EC 2.4.1.25
   Maltose + Maltotetraose -> D-glucose + maltopentaose  (cytosol)
   Genes: ETEC_RS19910
   MetaNetX MNXR94164

18. maltose-6-phosphate hydrolase (MALT6PH), EC 3.2.1.122
   H2O + Maltose 6-phosphate -> D-Glucose 6-phosphate + D-glucose  (cytosol)
   Genes: ETEC_RS21550
   MetaNetX MNXR93691

19. alpha,alpha-trehalose-phosphate synthase (UDP-forming) (TRE6PS), EC 2.4.1.15
   D-Glucose 6-phosphate + UDPglucose -> H+ + alpha,alpha-Trehalose 6-phosphate + UDP  (cytosol)
   Genes: ETEC_RS10475
   MetaNetX MNXR69996

20. trehalose-6-phosphate hydrolase (TRE6PH), EC 3.2.1.93
   H2O + alpha,alpha-Trehalose 6-phosphate -> D-Glucose 6-phosphate + D-glucose  (cytosol)
   Genes: ETEC_RS24960
   MetaNetX MNXR93690

21. trehalose-phosphatase (TRE6PP), EC 3.1.3.12
   H2O + alpha,alpha-Trehalose 6-phosphate -> phosphate + Trehalose  (cytosol)
   Genes: ETEC_RS10480
   MetaNetX MNXR5121

22. maltose trehalose isomerase (MTI), EC 5.4.99.16
   Trehalose <-> Maltose  (cytosol)
   Genes: WP_000073226.1 or ETEC_RS16890
   MetaNetX MNXR3648

23. Amylomaltase (maltotriose) (AMALT1), EC 2.4.1.25
   Maltose + maltotriose -> D-glucose + Maltotetraose  (cytosol)
   Genes: ETEC_RS19910
   MetaNetX MNXR94163

24. Alpha-Glucosidase (MALT), EC 3.2.1.20
   H2O + Maltose -> 2 D-glucose  (cytosol)
   Genes: (WP_000380866.1 or WP_000695513.1) or ETEC_RS02450 or (ETEC_RS04035 or WP_000648972.1)
   KEGG R00028; MetaNetX MNXR101350

25. maltose O-acetyltransferase (MALTATr), EC 2.3.1.79
   Acetyl-CoA + Maltose <-> Acetyl-maltose + CoA  (cytosol)
   Genes: WP_000102564.1 or ETEC_RS02735
   MetaNetX MNXR3392

26. Alpha, Alpha-Trehalase (TREH), EC 3.2.1.28
   H2O + Trehalose -> 2 D-glucose  (cytosol)
   Genes: (WP_000841714.1 or ETEC_RS07120 or WP_000934216.1) or ETEC_RS20440 or (ETEC_RS09005 or WP_000945878.1)
   KEGG R06103; MetaNetX MNXR95163

27. UDPglucose Pyrophosphohydrolase (UDPGP), EC 3.6.1.45, 3.6.1.8, 3.6.1.9
   H2O + UDPglucose -> D-Glucose 1-phosphate + 2 H+ + UMP  (cytosol)
   Genes: ETEC_RS02845
   KEGG R00287; MetaNetX MNXR105070

Genes: ETEC_RS19910, WP_000871502.1, ETEC_RS06395, WP_001116592.1, ETEC_RS22745, WP_000037562.1, ETEC_RS19915, WP_000081877.1, ETEC_RS19965, WP_000993449.1, ETEC_RS19970, WP_000380866.1, WP_000695513.1, ETEC_RS02450, ETEC_RS04035, WP_000648972.1, ETEC_RS21550, WP_000102564.1, ETEC_RS02735, ETEC_RS07775, WP_000073226.1, ETEC_RS16890, ETEC_RS05445, WP_001307697.1, ETEC_RS24960, ETEC_RS10480, ETEC_RS10475, WP_000841714.1, ETEC_RS07120, WP_000934216.1, ETEC_RS20440, ETEC_RS09005, WP_000945878.1, ETEC_RS02845